# Triacylglycerol Degradation TG(18:0/18:1(11Z)/18:3(9Z,12Z,15Z)) (SMP0012654, PW013517)

Organism: Arabidopsis thaliana
Category: Metabolite Pathway / Metabolic

## Description
In higher plants, the primary seed storage reserve is triacylglycerol rather than carbohydrates. Thus, triacylglycerol degradation is an important pathway from which plants obtain energy for growth. First, triacylglycerol lipase, an enzyme localized to the oil body (storage vacuole) membrane, catalyzes the conversion of a triglyceride into a 1,2-diglyceride. Second, the predicted enzyme diglyceride lipase (coloured orange in the image) is theorized to catalyze the conversion of a 1,2-diglyceride iinto a 2-acylglycerol. Third, a 2-acylglycerol is spontaneously converted into a 1-monoglyceride. Fourth, acylhydrolase catalyzes the conversion of a 1-monoglyceride into glycerol. Fifth, glycerol kinase catalyzes the conversion of glycerol into glycerol 3-phosphate. Sixth, glycerol-3-phosphate dehydrogenase (coloured dark green in the image), localized to the mitochondrial inner membrane, catalyzes the conversion of glycerol 3-phosphate into glycerone phosphate.

## Reactions and transport
1. TG(18:0/18:1(11Z)/18:3(9Z,12Z,15Z)) + Water => Alpha-Linolenic acid + Hydrogen Ion + DG(18:0/18:1(11Z)/0:0); catalyst: triacylglycerol lipase (SDP1); EC 3.1.1.3
2. Water + DG(18:0/18:1(11Z)/0:0) => Stearic acid + Hydrogen Ion + MG(0:0/18:1(11Z)/0:0); catalyst: diglyceride lipase (?); EC 3.1.1.34/3.1.1.79
3. MG(0:0/18:1(11Z)/0:0) => MG(18:1(11Z)/0:0/0:0); spontaneous
4. Water + MG(18:1(11Z)/0:0/0:0) => Glycerol + Hydrogen Ion + cis-Vaccenic acid; catalyst: acylhydrolase (DSEL); EC 3.1.1.23
5. Glycerol + Adenosine triphosphate <=> Adenosine diphosphate + Hydrogen Ion + Glycerol 3-phosphate; catalyst: glycerol kinase (NHO1); EC 2.7.1.30
6. Transport: Glycerol 3-phosphate [Cytosol] => Glycerol 3-phosphate [Mitochondrial Inner Membrane]; transporter: glycerol 3-phosphate transporter (?)
7. Glycerol 3-phosphate + an electron-transfer quinone => Glycerone phosphate + electron-transfer quinol; catalyst: glycerol-3-phosphate dehydrogenase (SDP6); EC 1.1.5.3

## Linked pathways
diacylglycerol and triacylglycerol biosynthesis via TG(18:0/18:1(11Z)/18:3(9Z,12Z,15Z))

## Proteins
glycerol kinase (NHO1, Q9M8L4); acylhydrolase (DSEL, O49523); glycerol 3-phosphate transporter (?, Z0Z000); glycerol-3-phosphate dehydrogenase (SDP6, Q9SS48); diglyceride lipase (?, Z0Z000); triacylglycerol lipase (SDP1, Q9LZA6)

## Metabolites
Adenosine diphosphate; Adenosine triphosphate; Alpha-Linolenic acid; DG(18:0/18:1(11Z)/0:0); Glycerol; Glycerol 3-phosphate; Glycerone phosphate; Hydrogen Ion; MG(0:0/18:1(11Z)/0:0); MG(18:1(11Z)/0:0/0:0); Stearic acid; TG(18:0/18:1(11Z)/18:3(9Z,12Z,15Z)); Water; an electron-transfer quinone; cis-Vaccenic acid; electron-transfer quinol

## References
PMID 22303259, PMID 21477884, PMID 14756771, PMID 12586344, PMID 11130712, PMID 27862469, PMID 11130713